One subsystem of TBhypo3463_SEED_model (celawson87/reverseEcology), a genome-scale metabolic model of an organism or community that the file does not name: 15 reactions and 15 genes.
The model file names no subsystems; reactions are grouped by the subsystem or pathway that their identifiers have in BiGG, VMH, KEGG or MetaCyc, so a group may be only a fragment of its pathway.

reaction | equation | compartment | EC | gene rule | PMID
L-Histidinol-phosphate phosphohydrolase | H2O + L-histidinol-phosphate => L-Histidinol + H+ + Phosphate | cytosol_0 | 3.1.3.15 | kb|g.261659.CDS.6 | -
L-Histidinol:NAD+ oxidoreductase | L-Histidinol + NAD <=> L-Histidinal + H+ + NADH | cytosol_0 | 1.1.1.23 | kb|g.261659.CDS.747 | -
L-Histidinal:NAD+ oxidoreductase | L-Histidinal + H2O + NAD => 2 H+ + L-Histidine + NADH | cytosol_0 | 1.1.1.23 | kb|g.261659.CDS.747 | -
L-Histidine ammonia-lyase | L-Histidine => NH3 + Urocanate | cytosol_0 | 4.3.1.3 | kb|g.261659.CDS.1025 | -
4,5-Dihydro-4-oxo-5-imidazolepropanoate hydro-lyase | 4-Imidazolone-5-propanoate <=> H2O + Urocanate | cytosol_0 | 4.2.1.49 | kb|g.261659.CDS.1023 | -
Imidazole acetaldehyde:NAD+ oxidoreductase | Imidazole acetaldehyde + H2O + NAD => 2 H+ + NADH + 4-Imidazoleacetate | cytosol_0 | 1.2.1.3 | kb|g.261659.CDS.622 or kb|g.261659.CDS.650 or kb|g.261659.CDS.621 | -
4-imidazolone-5-propanoate amidohydrolase | H2O + 4-Imidazolone-5-propanoate => N-Formimino-L-glutamate | cytosol_0 | 3.5.2.7 | kb|g.261659.CDS.1024 | -
5-Amino-2-oxopentanoate:2-oxoglutarate aminotransferase | L-histidinol-phosphate + 2-Oxoglutarate <=> imidazole acetol-phosphate + L-Glutamate | cytosol_0 | 2.6.1.9 | kb|g.261659.CDS.748 and unknown gene | -
N-Formimino-L-glutamate formiminohydrolase | Formamide + L-Glutamate => N-Formimino-L-glutamate + H2O | cytosol_0 | 3.5.3.8 | kb|g.261659.CDS.1026 | -
1-(5-Phospho-D-ribosyl)-ATP:pyrophosphate phosphoribosyl-transferase | ATP + PRPP => PPi + Phosphoribosyl-ATP | cytosol_0 | 2.4.2.17 | kb|g.261659.CDS.592 | -
Phosphoribosyl-ATP pyrophosphohydrolase | H2O + Phosphoribosyl-ATP => Phosphoribosyl-AMP + PPi | cytosol_0 | 3.6.1.31 | kb|g.261659.CDS.591 and unknown gene | -
1-(5-phospho-D-ribosyl)-AMP 1,6-hydrolase | H2O + Phosphoribosyl-AMP <=> phosphoribosylformiminoaicar-phosphate | cytosol_0 | 3.5.4.19 | kb|g.261659.CDS.591 and unknown gene | -
N-(5'-Phospho-D-ribosylformimino)-5-amino-1- | phosphoribosylformiminoaicar-phosphate <=> phosphoribulosylformimino-AICAR-phosphate | cytosol_0 | 5.3.1.16 | kb|g.261659.CDS.751 | -
Imidazole-glycerol-3-phosphate synthase | phosphoribulosylformimino-AICAR-phosphate + L-Glutamine => H+ + AICAR + L-Glutamate + D-erythro-imidazol-glycerol-phosphate | cytosol_0 | 2.4.2.-, 4.1.3.-, 4.3.2.10 | unknown gene and kb|g.261659.CDS.750 | -
D-erythro-1-(Imidazol-4-yl)glycerol 3-phosphate hydro-lyase | D-erythro-imidazol-glycerol-phosphate => imidazole acetol-phosphate + H2O | cytosol_0 | 4.2.1.19 | kb|g.261659.CDS.749 | -

Subsystem: Histidine metabolism